Glycerolipid metabolism in an organism that the file does not name
Subsystem of Published model iVS941_fixed, a genome-scale metabolic model of an organism that the file does not name. It holds 2 reactions.
The model file names no subsystems; reactions are grouped by the subsystem or pathway that their identifiers have in BiGG, VMH, KEGG or MetaCyc, so a group may be only a fragment of its pathway.

reaction | equation | compartment | EC | gene rule | PMID
R01011: TP glycerone phosphotransferase | ATP C10H12N5O13P3 + Dihydroxyacetone <-> ADP C10H12N5O10P2 + Dihydroxyacetone phosphate | cytoplasm | - | - | -
R02689: UDPglucose 1,2-diacylglycerol 3-D-glucosyltransferase | 1,2-Diacyl-sn-glycerol + UDPglucose <-> Glcbeta1->3acyl2Gro + UDP C9H11N2O12P2 | cytoplasm | - | - | -